GCF_964239495.1 (pascalaldo/bigg_models_data): Pyruvate metabolism
Organism: an organism or community that the file does not name
13 reactions and 27 genes.
The model file names no subsystems; reactions are grouped by the subsystem or pathway that their identifiers have in BiGG, VMH, KEGG or MetaCyc, so a group may be only a fragment of its pathway.

1. Acetate kinase, EC 2.7.2.1, 2.7.2.15
   Acetate + ATP <-> Acetyl phosphate + ADP  (cytosol)
   Genes: CLOINNGCF_964239495_02325
   Rhea 11352, 11353; KEGG R00315; MetaNetX MNXR95269

2. Phosphotransacetylase, EC 2.3.1.8
   Acetyl-CoA + Phosphate <-> Acetyl phosphate + CoA  (cytosol)
   Genes: CLOINNGCF_964239495_03810
   Rhea 19521, 19522; KEGG R00230; MetaNetX MNXR103319

3. Lactate racemase, EC 5.1.2.1
   L-Lactate <-> D-Lactate  (cytosol)
   Genes: CLOINNGCF_964239495_08180
   Rhea 10960, 10961; KEGG R01450; MetaNetX MNXR101281

4. D-lactate dehydrogenase, EC 1.1.1.28
   D-Lactate + NAD+ <-> H+ + NADH + Pyruvate  (cytosol)
   Genes: CLOINNGCF_964239495_00890 or CLOINNGCF_964239495_17010
   Rhea 16369, 16370; KEGG R00704; MetaNetX MNXR101037

5. Pyruvate formate lyase, EC 2.3.1.54
   CoA + Pyruvate -> Acetyl-CoA + Formate  (cytosol)
   Genes: CLOINNGCF_964239495_13400 or CLOINNGCF_964239495_13405 or CLOINNGCF_964239495_17270 or CLOINNGCF_964239495_19895 or (CLOINNGCF_964239495_09645 and CLOINNGCF_964239495_12570) or (CLOINNGCF_964239495_12450 and CLOINNGCF_964239495_17275) or (CLOINNGCF_964239495_12575 and CLOINNGCF_964239495_17275) or (CLOINNGCF_964239495_13400 and CLOINNGCF_964239495_19895) or (CLOINNGCF_964239495_14675 and CLOINNGCF_964239495_14680)
   Rhea 11844, 11845; KEGG R00212; MetaNetX MNXR102514

6. Acetaldehyde dehydrogenase (acetylating), EC 1.2.1.10
   Acetaldehyde + CoA + NAD+ <-> Acetyl-CoA + H+ + NADH  (cytosol)
   Genes: CLOINNGCF_964239495_03280 or CLOINNGCF_964239495_04720
   Rhea 23288, 23289; KEGG R00228; MetaNetX MNXR95210

7. Sodium transport out via ABC system, EC 3.6.3.15, 3.6.3.7
   ATP [cytosol] + H2O [cytosol] + Sodium [cytosol] -> ADP [cytosol] + H+ [cytosol] + Sodium [extracellular space] + Phosphate [cytosol]
   Genes: CLOINNGCF_964239495_11220 or (CLOINNGCF_964239495_17145 and CLOINNGCF_964239495_17150 and CLOINNGCF_964239495_17155)
   Rhea 14633, 14634; MetaNetX MNXR101802

8. Oxaloacetate decarboxylase, EC 1.1.1.38, 1.1.1.40, 4.1.1.3
   H+ + Oxaloacetate -> CO2 + Pyruvate  (cytosol)
   Genes: CLOINNGCF_964239495_08930
   Rhea 15641, 15642; KEGG R00217; MetaNetX MNXR102097

9. PANO
   H2O + Methylglyoxal + NAD+ -> 2 H+ + NADH + Pyruvate  (cytosol)
   Genes: CLOINNGCF_964239495_08515

10. Alcohol dehydrogenase  reverse rxn  acetaldehyde   ethanol, EC 1.1.1.1, 1.1.1.71
   Acetaldehyde + H+ + NADH <-> Ethanol + NAD+  (cytosol)
   Genes: CLOINNGCF_964239495_03280
   Rhea 25290, 25291; KEGG R00754; MetaNetX MNXR95725

11. Alcohol dehydrogenase (ethanol), EC 1.1.1.1, 1.1.1.71
   Ethanol + NAD+ <-> Acetaldehyde + H+ + NADH  (cytosol)
   Genes: CLOINNGCF_964239495_04720
   Rhea 25290, 25291; KEGG R00754; MetaNetX MNXR95725

12. MLG
   Reduced glutathione + H+ + Methylglyoxal -> S-lactoyl-glutathione  (cytosol)
   Genes: CLOINNGCF_964239495_06675 or CLOINNGCF_964239495_14115

13. SLGH
   H2O + S-lactoyl-glutathione -> Reduced glutathione + 2 H+ + D-Lactate  (cytosol)
   Genes: CLOINNGCF_964239495_01720

Genes: CLOINNGCF_964239495_03280, CLOINNGCF_964239495_04720, CLOINNGCF_964239495_02325, CLOINNGCF_964239495_00890, CLOINNGCF_964239495_17010, CLOINNGCF_964239495_08180, CLOINNGCF_964239495_06675, CLOINNGCF_964239495_14115, CLOINNGCF_964239495_11220, CLOINNGCF_964239495_17145, CLOINNGCF_964239495_17150, CLOINNGCF_964239495_17155, CLOINNGCF_964239495_08930, CLOINNGCF_964239495_08515, CLOINNGCF_964239495_13400, CLOINNGCF_964239495_13405, CLOINNGCF_964239495_17270, CLOINNGCF_964239495_19895, CLOINNGCF_964239495_09645, CLOINNGCF_964239495_12570, CLOINNGCF_964239495_12450, CLOINNGCF_964239495_17275, CLOINNGCF_964239495_12575, CLOINNGCF_964239495_14675, CLOINNGCF_964239495_14680, CLOINNGCF_964239495_03810, CLOINNGCF_964239495_01720